Pathway: Lipoic acid metabolism - Rhodopseudomonas sp. P2A-2r
KEGG pathway rhor00785
Organism: Rhodopseudomonas sp. P2A-2r (Prokaryotes > Bacteria > Alphaproteobacteria > Rhodopseudomonas)
The steps and any description are KEGG's general ones. This genome's genes are matched to them by orthology.
Only part of this genome's gene assignments is listed here.
Class: Metabolism > Metabolism of cofactors and vitamins

[Pyruvate oxidation, pyruvate => acetyl-CoA (module M00307, complete in this genome)]
1) Pyruvate + Thiamin diphosphate => 2-(alpha-Hydroxyethyl)thiamine diphosphate. Pyruvate + Thiamin diphosphate <=> 2-(alpha-Hydroxyethyl)thiamine diphosphate + CO2 (R00014, EC 1.2.4.1). Catalysed by pyruvate dehydrogenase E1 component subunit alpha: pdhA (ONR75_19360); pyruvate dehydrogenase E1 component subunit beta: ONR75_19355.
2) 2-(alpha-Hydroxyethyl)thiamine diphosphate + Enzyme N6-(lipoyl)lysine <=> [Dihydrolipoyllysine-residue acetyltransferase] S-acetyldihydrolipoyllysine + Thiamin diphosphate (R03270, EC 1.2.4.1). Catalysed by pyruvate dehydrogenase E1 component subunit alpha: pdhA; pyruvate dehydrogenase E1 component subunit beta: ONR75_19355.
3) [Dihydrolipoyllysine-residue acetyltransferase] S-acetyldihydrolipoyllysine => Acetyl-CoA + Enzyme N6-(dihydrolipoyl)lysine. Acetyl-CoA + Enzyme N6-(dihydrolipoyl)lysine <=> CoA + [Dihydrolipoyllysine-residue acetyltransferase] S-acetyldihydrolipoyllysine (R02569, EC 2.3.1.12). Catalysed by pyruvate dehydrogenase E2 component (dihydrolipoyllysine-residue acetyltransferase): ONR75_19345.
- Alternative to steps 1-3: Pyruvate => Acetyl-CoA. Pyruvate + CoA + NAD+ <=> Acetyl-CoA + CO2 + NADH + H+ (R00209, EC 1.2.1.104). Catalysed by pyruvate dehydrogenase E1 component subunit alpha: pdhA; pyruvate dehydrogenase E1 component subunit beta: ONR75_19355; dihydrolipoyl dehydrogenase: lpdA (ONR75_02480), lpdA (ONR75_19335); pyruvate dehydrogenase E2 component (dihydrolipoyllysine-residue acetyltransferase): ONR75_19345.
4) Enzyme N6-(dihydrolipoyl)lysine <=> Enzyme N6-(lipoyl)lysine. Enzyme N6-(dihydrolipoyl)lysine + NAD+ <=> Enzyme N6-(lipoyl)lysine + NADH + H+ (R07618, EC 1.8.1.4). Catalysed by dihydrolipoyl dehydrogenase: lpdA.

[Glycine cleavage system (module M00621, complete in this genome)]
1) Glycine + Lipoylprotein <=> [Protein]-S8-aminomethyldihydrolipoyllysine + CO2 (R03425, EC 1.4.4.2). Catalysed by glycine cleavage system P protein (glycine dehydrogenase): gcvP (ONR75_12615).
2) [Protein]-S8-aminomethyldihydrolipoyllysine + Tetrahydrofolate <=> Dihydrolipoylprotein + 5,10-Methylenetetrahydrofolate + Ammonia (R04125, EC 2.1.2.10). Catalysed by glycine cleavage system T protein (aminomethyltransferase): gcvT (ONR75_12625).
3) Dihydrolipoylprotein <=> Lipoylprotein. Dihydrolipoylprotein + NAD+ <=> Lipoylprotein + NADH + H+ (R03815, EC 1.8.1.4). Catalysed by dihydrolipoyl dehydrogenase: lpdA.
4) From the substrate of step 2: Glycine + Tetrahydrofolate => Ammonia + 5,10-Methylenetetrahydrofolate. Glycine + Tetrahydrofolate + NAD+ <=> 5,10-Methylenetetrahydrofolate + Ammonia + CO2 + NADH + H+ (R01221, EC 1.4.1.27). Catalysed by glycine cleavage system P protein (glycine dehydrogenase): gcvP; dihydrolipoyl dehydrogenase: lpdA; glycine cleavage system T protein (aminomethyltransferase): gcvT; glycine cleavage system H protein: gcvH (ONR75_12620).

[Lipoic acid biosynthesis, plants and bacteria, octanoyl-ACP => dihydrolipoyl-E2/H (module M00881, partly present)]
1) Octanoyl-[acp] => [Lipoyl-carrier protein E2]-N6-octanoyl-L-lysine. Reaction R12427.
2) [Lipoyl-carrier protein E2]-N6-octanoyl-L-lysine => Enzyme N6-(dihydrolipoyl)lysine. [Lipoyl-carrier protein E2]-N6-octanoyl-L-lysine + [Fe-S] cluster scaffold protein carrying a [4Fe-4S]2+ cluster + 2 S-Adenosyl-L-methionine + 2 Reduced [2Fe-2S] ferredoxin + 8 H+ <=> Enzyme N6-(dihydrolipoyl)lysine + [Fe-S] cluster scaffold protein + 2 Hydrogen sulfide + 4 Fe2+ + 2 L-Methionine + 2 5'-Deoxyadenosine + 2 Oxidized [2Fe-2S] ferredoxin (R12423, EC 2.8.1.8). Catalysed by lipoyl synthase: lipA (ONR75_17510).
3) From the substrate of step 1: Octanoyl-[acp] => [Glycine cleavage system H]-N6-octanoyl-L-lysine. Reaction R12428.
4) [Glycine cleavage system H]-N6-octanoyl-L-lysine => Dihydrolipoylprotein. [Glycine cleavage system H]-N6-octanoyl-L-lysine + [Fe-S] cluster scaffold protein carrying a [4Fe-4S]2+ cluster + 2 S-Adenosyl-L-methionine + 2 Reduced [2Fe-2S] ferredoxin + 8 H+ <=> Dihydrolipoylprotein + [Fe-S] cluster scaffold protein + 2 Hydrogen sulfide + 4 Fe2+ + 2 L-Methionine + 2 5'-Deoxyadenosine + 2 Oxidized [2Fe-2S] ferredoxin (R12424, EC 2.8.1.8). Catalysed by lipoyl synthase: lipA.

[Further reactions]
- 2-Oxoglutarate + Thiamin diphosphate => 3-Carboxy-1-hydroxypropyl-ThPP. 2-Oxoglutarate + Thiamin diphosphate <=> 3-Carboxy-1-hydroxypropyl-ThPP + CO2 (R00621, EC 1.2.4.2). Catalysed by 2-oxoglutarate dehydrogenase E1 component: ONR75_02465.
- 3-Carboxy-1-hydroxypropyl-ThPP + Enzyme N6-(lipoyl)lysine <=> [Dihydrolipoyllysine-residue succinyltransferase] S-succinyldihydrolipoyllysine + Thiamin diphosphate (R03316, EC 1.2.4.2). Catalysed by 2-oxoglutarate dehydrogenase E1 component: ONR75_02465.
- [Dihydrolipoyllysine-residue succinyltransferase] S-glutaryldihydrolipoyllysine => Enzyme N6-(dihydrolipoyl)lysine + Glutaryl-CoA. Glutaryl-CoA + Enzyme N6-(dihydrolipoyl)lysine <=> CoA + [Dihydrolipoyllysine-residue succinyltransferase] S-glutaryldihydrolipoyllysine (R02571, EC 2.3.1.61). Catalysed by 2-oxoglutarate dehydrogenase E2 component (dihydrolipoamide succinyltransferase): odhB (ONR75_02470).
- [Dihydrolipoyllysine-residue succinyltransferase] S-succinyldihydrolipoyllysine => Succinyl-CoA + Enzyme N6-(dihydrolipoyl)lysine. Succinyl-CoA + Enzyme N6-(dihydrolipoyl)lysine <=> CoA + [Dihydrolipoyllysine-residue succinyltransferase] S-succinyldihydrolipoyllysine (R02570, EC 2.3.1.61). Catalysed by 2-oxoglutarate dehydrogenase E2 component (dihydrolipoamide succinyltransferase): odhB.

[Modules complete in this genome]
- Glycine cleavage system (M00621)
- Pyruvate oxidation, pyruvate => acetyl-CoA (M00307)
